phosphatidylcholine biosynthesis V in an organism or community that the file does not name
Subsystem of bin_143 (David-Lee86/min-com-choc), a genome-scale metabolic model of an organism or community that the file does not name. It holds 3 reactions and 1 gene.

- S-adenosyl-L-methionine + a phosphatidylethanolamine → a phosphatidyl-N-methylethanolamine + S-adenosyl-L-homocysteine + H+ in the cytosol. LMTase, encoded by bin_143_contig9_90893_91582_-.
- S-adenosyl-L-methionine + a phosphatidyl-N-methylethanolamine → a phosphatidyl-N-dimethylethanolamine + H+ + S-adenosyl-L-homocysteine in the cytosol. PLMT, encoded by bin_143_contig9_90893_91582_-.
- S-adenosyl-L-methionine + a phosphatidyl-N-dimethylethanolamine → a phosphatidylcholine + S-adenosyl-L-homocysteine + H+ in the cytosol. phosphatidyl-N-dimethylethanolamine N-methyltransferase, encoded by bin_143_contig9_90893_91582_-.